# Ascorbate and aldarate metabolism - Acinetobacter baumannii SDF
KEGG pathway abm00053
Organism: Acinetobacter baumannii SDF (Prokaryotes > Bacteria > other Gammaproteobacteria > Acinetobacter)
Projected from a reference pathway through KEGG orthologs, so not all of it need apply to this organism.
Class: Metabolism > Carbohydrate metabolism

Reactions:
UDP-glucose => UDP-glucuronate. UDP-glucose + H2O + 2 NAD+ <=> UDP-glucuronate + 2 NADH + 2 H+ (R00286, EC 1.1.1.22). Catalysed by UDPglucose 6-dehydrogenase: ABSDF0080.
D-Glucarate <=> 5-Dehydro-4-deoxy-D-glucarate. D-Glucarate <=> 5-Dehydro-4-deoxy-D-glucarate + H2O (R02752, EC 4.2.1.40). Catalysed by glucarate dehydratase: gudD (ABSDF1407).
5-Dehydro-4-deoxy-D-glucarate <=> 2,5-Dioxopentanoate. 5-Dehydro-4-deoxy-D-glucarate <=> 2,5-Dioxopentanoate + H2O + CO2 (R02279, EC 4.2.1.41). Catalysed by 5-dehydro-4-deoxyglucarate dehydratase: kdgD (ABSDF1408).
2,5-Dioxopentanoate <=> 2-Oxoglutarate. 2,5-Dioxopentanoate + NADP+ + H2O <=> 2-Oxoglutarate + NADPH + H+ (R00264, EC 1.2.1.26). Catalysed by 2,5-dioxopentanoate dehydrogenase: ABSDF1409.
D-Glucarate <=> 2-Dehydro-3-deoxy-D-glucarate. D-Glucarate <=> 2-Dehydro-3-deoxy-D-glucarate + H2O (R08056, EC 4.2.1.40). Catalysed by glucarate dehydratase: gudD.
D-Galactarate <=> 5-Dehydro-4-deoxy-D-glucarate. D-Galactarate <=> 5-Dehydro-4-deoxy-D-glucarate + H2O (R05608, EC 4.2.1.42). Catalysed by galactarate dehydratase: garD (ABSDF1404).

Compounds on the reference map, across all species:
Pyruvate; 2-Oxoglutarate; UDP-glucose; Ascorbate; GDP-mannose; myo-Inositol; UDP-glucuronate; D-Glucuronate; D-Arabinose; D-Xylulose 5-phosphate; L-Arabinose; D-Galacturonate; 2,5-Dioxopentanoate; L-Arabinonate; D-Tagaturonate; UDP-D-galacturonate; 3-Dehydro-L-gulonate; D-Arabinono-1,4-lactone; 5-Dehydro-4-deoxy-D-glucarate; 2-Dehydro-3-deoxy-L-arabinonate; L-Gulonate; D-Glucarate; D-Arabinonate; D-Galactarate; L-Gulono-1,4-lactone; Monodehydroascorbate; L-Ribulose 5-phosphate; L-Arabinono-1,4-lactone; L-Galactono-1,4-lactone; 2-Hydroxy-3-oxopropanoate; Threonate; L-Galactose; GDP-L-galactose; D-Glucuronolactone; beta-D-Glucuronoside; 3-Dehydro-L-threonate; L-xylo-Hexulonolactone; L-Xylulose 5-phosphate; 2-Dehydro-3-deoxy-D-xylonate; 2-Dehydro-3-deoxy-D-glucarate; 1-Phospho-alpha-D-galacturonate; (4R,5S)-4,5,6-Trihydroxy-2,3-dioxohexanoate; D-Glucuronate 1-phosphate; L-Xylonate; L-Lyxonate; Dehydroascorbate; Dehydro-D-arabinono-1,4-lactone; 3-Dehydro-L-gulonate 6-phosphate; L-Gulose; L-Gulose 1-phosphate; GDP-L-gulose; beta-L-Galactose 1-phosphate; L-Galactonate; L-Ascorbate 6-phosphate; D-Galactaro-1,5-lactone; D-Galactaro-1,4-lactone; L-Galactono-1,5-lactone

Related pathways:
Citrate cycle (TCA cycle); Pentose and glucuronate interconversions; Fructose and mannose metabolism; Amino sugar and nucleotide sugar metabolism; Glyoxylate and dicarboxylate metabolism
